# Carbon metabolism - Helicobacter acinonychis
KEGG pathway hac01200
Organism: Helicobacter acinonychis (Prokaryotes > Bacteria > Campylobacterota > Helicobacter)
Derived from the reference map by orthology, which does not show that the pathway is active here.
Class: Pathway map

Carbon metabolism is the most basic aspect of life. This map presents an overall view of central carbon metabolism, where the number of carbons is shown for each compound denoted by a circle, excluding a cofactor (CoA, CoM, THF, or THMPT) that is replaced by an asterisk. The map contains carbon utilization pathways of glycolysis (map00010), pentose phosphate pathway (map00030), and citrate cycle (map00020), and six known carbon fixation pathways (map00710 and map00720) as well as some pathways of methane metabolism (map00680). The six carbon fixation pathways are: (1) reductive pentose phosphate cycle (Calvin cycle) in plants and cyanobacteria that perform oxygenic photosynthesis, (2) reductive citrate cycle in photosynthetic green sulfur bacteria and some chemolithoautotrophs, (3) 3-hydroxypropionate bi-cycle in photosynthetic green nonsulfur bacteria, two variants of 4-hydroxybutyrate pathways in Crenarchaeota called (4) hydroxypropionate-hydroxybutyrate cycle and (5) dicarboxylate-hydroxybutyrate cycle, and (6) reductive acetyl-CoA pathway in methanogenic bacteria.

Pentose phosphate pathway, non-oxidative phase, fructose-6P => ribose-5P (module M00007, complete in this genome):
(1) D-Fructose 6-phosphate + D-Glyceraldehyde 3-phosphate <=> D-Erythrose 4-phosphate + D-Xylulose 5-phosphate (R01067, EC 2.2.1.1). Catalysed by transketolase: tktA (Hac_0794).
(2) D-Erythrose 4-phosphate + D-Fructose 6-phosphate <=> Sedoheptulose 7-phosphate + D-Glyceraldehyde 3-phosphate. Sedoheptulose 7-phosphate + D-Glyceraldehyde 3-phosphate <=> D-Erythrose 4-phosphate + D-Fructose 6-phosphate (R08575, EC 2.2.1.2). Catalysed by transaldolase: tal (Hac_1755).
(3) Sedoheptulose 7-phosphate + D-Glyceraldehyde 3-phosphate <=> D-Ribose 5-phosphate + D-Xylulose 5-phosphate (R01641, EC 2.2.1.1). Catalysed by transketolase: tktA.
(4) D-Xylulose 5-phosphate <=> D-Ribulose 5-phosphate. D-Ribulose 5-phosphate <=> D-Xylulose 5-phosphate (R01529, EC 5.1.3.1). Catalysed by ribulose-phosphate 3-epimerase: rpe (Hac_1779).
(5) D-Ribulose 5-phosphate <=> D-Ribose 5-phosphate. D-Ribose 5-phosphate <=> D-Ribulose 5-phosphate (R01056, EC 5.3.1.6). Catalysed by ribose 5-phosphate isomerase B: rpiB (Hac_1438).

Entner-Doudoroff pathway, glucose-6P => glyceraldehyde-3P + pyruvate (module M00008, complete in this genome):
(1) beta-D-Glucose 6-phosphate => D-Glucono-1,5-lactone 6-phosphate. beta-D-Glucose 6-phosphate + NADP+ <=> D-Glucono-1,5-lactone 6-phosphate + NADPH + H+ (R02736, EC 1.1.1.363, 1.1.1.49). Catalysed by glucose-6-phosphate 1-dehydrogenase: unnamed protein product (Hac_0441).
(2) D-Glucono-1,5-lactone 6-phosphate => 6-Phospho-D-gluconate. D-Glucono-1,5-lactone 6-phosphate + H2O <=> 6-Phospho-D-gluconate (R02035, EC 3.1.1.31). Catalysed by 6-phosphogluconolactonase: pgl (Hac_0440).
(3) 6-Phospho-D-gluconate => 2-Dehydro-3-deoxy-6-phospho-D-gluconate. 6-Phospho-D-gluconate <=> 2-Dehydro-3-deoxy-6-phospho-D-gluconate + H2O (R02036, EC 4.2.1.12). Catalysed by phosphogluconate dehydratase: edd (Hac_0442).
(4) 2-Dehydro-3-deoxy-6-phospho-D-gluconate <=> D-Glyceraldehyde 3-phosphate + Pyruvate (R05605, EC 4.1.2.14). Catalysed by 2-dehydro-3-deoxyphosphogluconate aldolase / (4S)-4-hydroxy-2-oxoglutarate aldolase: eda (Hac_0443).

Citrate cycle, first carbon oxidation, oxaloacetate => 2-oxoglutarate (module M00010, complete in this genome):
(1) Oxaloacetate + Acetyl-CoA <=> Citrate. Citrate + CoA <=> Acetyl-CoA + H2O + Oxaloacetate (R00351, EC 2.3.3.1). Catalysed by citrate synthase: gltA (Hac_0040).
(2) Citrate => Isocitrate. Citrate <=> cis-Aconitate + H2O (R01325, EC 4.2.1.3). Catalysed by aconitate hydratase 2 / 2-methylisocitrate dehydratase: acnB (Hac_0644). Then: Isocitrate <=> cis-Aconitate + H2O (R01900, EC 4.2.1.3). Catalysed by aconitate hydratase 2 / 2-methylisocitrate dehydratase: acnB. Alternatively: Citrate <=> Isocitrate (R01324, EC 4.2.1.3). Catalysed by aconitate hydratase 2 / 2-methylisocitrate dehydratase: acnB.
(3) Isocitrate => 2-Oxoglutarate. Isocitrate + NADP+ <=> Oxalosuccinate + NADPH + H+ (R01899, EC 1.1.1.42). Catalysed by isocitrate dehydrogenase: icdA (Hac_0041). Then: Oxalosuccinate <=> 2-Oxoglutarate + CO2 (R00268, EC 1.1.1.42). Catalysed by isocitrate dehydrogenase: icdA. Alternatively: Isocitrate + NADP+ <=> 2-Oxoglutarate + CO2 + NADPH + H+ (R00267, EC 1.1.1.42). Catalysed by isocitrate dehydrogenase: icdA.

Cysteine biosynthesis, serine => cysteine (module M00021, complete in this genome):
(1) L-Serine => O-Acetyl-L-serine. L-Serine + Acetyl-CoA <=> O-Acetyl-L-serine + CoA (R00586, EC 2.3.1.30). Catalysed by serine O-acetyltransferase: cysE (Hac_0304).
(2) O-Acetyl-L-serine + Hydrogen sulfide => L-Cysteine. O-Acetyl-L-serine + Hydrogen sulfide <=> L-Cysteine + Acetate (R00897, EC 2.5.1.47). Catalysed by cysteine synthase: cysK (Hac_1465).

Phosphate acetyltransferase-acetate kinase pathway, acetyl-CoA => acetate (module M00579, complete in this genome):
(1) Acetyl-CoA <=> Acetyl phosphate. Acetyl-CoA + Orthophosphate <=> CoA + Acetyl phosphate (R00230, EC 2.3.1.8). Catalysed by phosphate acetyltransferase: pta (Hac_1290).
(2) Acetyl phosphate <=> Acetate. ATP + Acetate <=> ADP + Acetyl phosphate (R00315, EC 2.7.2.1). Catalysed by acetate kinase: ackA (Hac_1289).

Reductive pentose phosphate cycle (Calvin cycle) (module M00165, partly present):
(1) CO2 + D-Ribulose 1,5-bisphosphate => 3-Phospho-D-glycerate. Reaction R00024. No gene is listed for this step.
(2) 3-Phospho-D-glycerate <=> 3-Phospho-D-glyceroyl phosphate. ATP + 3-Phospho-D-glycerate <=> ADP + 3-Phospho-D-glyceroyl phosphate (R01512, EC 2.7.2.3). Catalysed by phosphoglycerate kinase: pgk (Hac_0274).
(3) 3-Phospho-D-glyceroyl phosphate <=> D-Glyceraldehyde 3-phosphate. D-Glyceraldehyde 3-phosphate + Orthophosphate + NAD+ <=> 3-Phospho-D-glyceroyl phosphate + NADH + H+ (R01061, EC 1.2.1.12). Catalysed by glyceraldehyde 3-phosphate dehydrogenase (phosphorylating): gap (Hac_0275), gapA (Hac_0698).
(4) D-Glyceraldehyde 3-phosphate <=> Glycerone phosphate (R01015, EC 5.3.1.1). Catalysed by triosephosphate isomerase (TIM): tim (Hac_0379).
(5) D-Glyceraldehyde 3-phosphate + Glycerone phosphate <=> D-Fructose 1,6-bisphosphate. D-Fructose 1,6-bisphosphate <=> Glycerone phosphate + D-Glyceraldehyde 3-phosphate (R01068, EC 4.1.2.13). Catalysed by fructose-bisphosphate aldolase, class II: fba (Hac_0357).
(6) D-Fructose 1,6-bisphosphate => D-Fructose 6-phosphate. D-Fructose 1,6-bisphosphate + H2O <=> D-Fructose 6-phosphate + Orthophosphate (R00762, EC 3.1.3.11). Catalysed by fructose-1,6-bisphosphatase I: fbp (Hac_1780).
(7) D-Fructose 6-phosphate + D-Glyceraldehyde 3-phosphate <=> D-Erythrose 4-phosphate + D-Xylulose 5-phosphate. Reaction R01067 (tktA), as in step 1 of module M00007.
(8) D-Erythrose 4-phosphate + Glycerone phosphate => Sedoheptulose 1,7-bisphosphate. Sedoheptulose 1,7-bisphosphate <=> Glycerone phosphate + D-Erythrose 4-phosphate (R01829, EC 4.1.2.13). Catalysed by fructose-bisphosphate aldolase, class II: fba.
(9) From the product of step 7: D-Erythrose 4-phosphate + D-Fructose 6-phosphate <=> Sedoheptulose 7-phosphate + D-Glyceraldehyde 3-phosphate. Reaction R08575 (tal), as in step 2 of module M00007.
(10) From the product of step 8: Sedoheptulose 1,7-bisphosphate => Sedoheptulose 7-phosphate. Reaction R01845. No gene is listed for this step.
(11) Sedoheptulose 7-phosphate + D-Glyceraldehyde 3-phosphate <=> D-Ribose 5-phosphate + D-Xylulose 5-phosphate. Reaction R01641 (tktA), as in step 3 of module M00007.
(12) D-Ribose 5-phosphate <=> D-Ribulose 5-phosphate. Reaction R01056 (rpiB), as in step 5 of module M00007.
(13) From the product of step 11: D-Xylulose 5-phosphate <=> D-Ribulose 5-phosphate. Reaction R01529 (rpe), as in step 4 of module M00007.
(14) D-Ribulose 5-phosphate => D-Ribulose 1,5-bisphosphate. Reaction R01523. No gene is listed for this step.

Pentose phosphate pathway (Pentose phosphate cycle) (module M00004, partly present):
(1) beta-D-Glucose 6-phosphate => D-Glucono-1,5-lactone 6-phosphate. Reaction R02736 (unnamed protein product), as in step 1 of module M00008. Alternatively: beta-D-Glucose 6-phosphate + NAD+ <=> D-Glucono-1,5-lactone 6-phosphate + NADH + H+ (R10907, EC 1.1.1.363). Catalysed by glucose-6-phosphate 1-dehydrogenase: unnamed protein product.
(2) D-Glucono-1,5-lactone 6-phosphate => 6-Phospho-D-gluconate. Reaction R02035 (pgl), as in step 2 of module M00008.
(3) 6-Phospho-D-gluconate => D-Ribulose 5-phosphate. Reaction R01528 or R10221. No gene is listed for this step.
(4) D-Ribulose 5-phosphate <=> D-Xylulose 5-phosphate. Reaction R01529 (rpe), as in step 4 of module M00007.
(5) From the product of step 3: D-Ribulose 5-phosphate <=> D-Ribose 5-phosphate. Reaction R01056 (rpiB), as in step 5 of module M00007.
(6) D-Ribose 5-phosphate + D-Xylulose 5-phosphate <=> Sedoheptulose 7-phosphate + D-Glyceraldehyde 3-phosphate. Reaction R01641 (tktA), as in step 3 of module M00007.
(7) Sedoheptulose 7-phosphate + D-Glyceraldehyde 3-phosphate <=> D-Erythrose 4-phosphate + D-Fructose 6-phosphate. Reaction R08575 (tal), as in step 2 of module M00007.
(8) D-Erythrose 4-phosphate + D-Xylulose 5-phosphate <=> D-Fructose 6-phosphate + D-Glyceraldehyde 3-phosphate. Reaction R01067 (tktA), as in step 1 of module M00007.
(9) D-Fructose 6-phosphate <=> alpha-D-Glucose 6-phosphate. alpha-D-Glucose 6-phosphate <=> D-Fructose 6-phosphate (R13199, EC 5.3.1.9). Catalysed by glucose-6-phosphate isomerase: pgi (Hac_1346).
(10) alpha-D-Glucose 6-phosphate <=> beta-D-Glucose 6-phosphate (R02739, EC 5.3.1.9). Catalysed by glucose-6-phosphate isomerase: pgi.

Glycolysis (Embden-Meyerhof pathway), glucose => pyruvate (module M00001, partly present):
(1) alpha-D-Glucose => alpha-D-Glucose 6-phosphate. ATP + alpha-D-Glucose <=> ADP + alpha-D-Glucose 6-phosphate (R01786, EC 2.7.1.2). Catalysed by glucokinase: glk (Hac_0439).
(2) alpha-D-Glucose 6-phosphate <=> D-Fructose 6-phosphate. Reaction R13199 (pgi), as in step 9 of module M00004.
(3) D-Fructose 6-phosphate => D-Fructose 1,6-bisphosphate. Reaction R00756 or R05805. No gene is listed for this step.
(4) D-Fructose 1,6-bisphosphate <=> Glycerone phosphate + D-Glyceraldehyde 3-phosphate. Reaction R01068 (fba), as in step 5 of module M00165.
(5) Glycerone phosphate <=> D-Glyceraldehyde 3-phosphate. Reaction R01015 (tim), as in step 4 of module M00165.
(6) D-Glyceraldehyde 3-phosphate <=> 3-Phospho-D-glyceroyl phosphate. Reaction R01061 (gap, gapA), as in step 3 of module M00165.
(7) 3-Phospho-D-glyceroyl phosphate <=> 3-Phospho-D-glycerate. Reaction R01512 (pgk), as in step 2 of module M00165.
(8) 3-Phospho-D-glycerate <=> 2-Phospho-D-glycerate. 2-Phospho-D-glycerate <=> 3-Phospho-D-glycerate (R01518, EC 5.4.2.12). Catalysed by 2,3-bisphosphoglycerate-independent phosphoglycerate mutase: pgm (Hac_1059).
(9) 2-Phospho-D-glycerate <=> Phosphoenolpyruvate. 2-Phospho-D-glycerate <=> Phosphoenolpyruvate + H2O (R00658, EC 4.2.1.11). Catalysed by enolase 1/2/3: eno (Hac_0337).
(10) Phosphoenolpyruvate => Pyruvate. Reaction R00200. No gene is listed for this step.

Citrate cycle (TCA cycle, Krebs cycle) (module M00009, partly present):
(1) Acetyl-CoA + Oxaloacetate <=> Citrate. Reaction R00351 (gltA), as in step 1 of module M00010.
(2) Citrate => Isocitrate. Reaction R01325 (acnB), as in step 2 of module M00010. Then: Reaction R01900 (acnB), as in step 2 of module M00010. Alternatively: Reaction R01324 (acnB), as in step 2 of module M00010.
(3) Isocitrate => 2-Oxoglutarate. Reaction R01899 (icdA), as in step 3 of module M00010. Then: Reaction R00268 (icdA), as in step 3 of module M00010. Alternatively: Reaction R00267 (icdA), as in step 3 of module M00010.
(4) 2-Oxoglutarate + Enzyme N6-(lipoyl)lysine => [Dihydrolipoyllysine-residue succinyltransferase] S-succinyldihydrolipoyllysine. Reaction R00621 then R03316 or R01700. No gene is listed for this step.
(5) [Dihydrolipoyllysine-residue succinyltransferase] S-succinyldihydrolipoyllysine => Succinyl-CoA + Enzyme N6-(dihydrolipoyl)lysine. Reaction R02570. No gene is listed for this step.
(6) Enzyme N6-(dihydrolipoyl)lysine => Enzyme N6-(lipoyl)lysine. Reaction R07618. No gene is listed for this step.
* Alternative to steps 4-5: 2-Oxoglutarate <=> Succinyl-CoA. 2 Reduced ferredoxin + Succinyl-CoA + CO2 + 2 H+ <=> 2 Oxidized ferredoxin + 2-Oxoglutarate + CoA (R01197, EC 1.2.7.11, 1.2.7.3). Catalysed by 2-oxoglutarate/2-oxoacid ferredoxin oxidoreductase subunit alpha: oorA (Hac_1422); 2-oxoglutarate/2-oxoacid ferredoxin oxidoreductase subunit beta: oorB (Hac_1421); 2-oxoglutarate ferredoxin oxidoreductase subunit delta: oorD (Hac_1423); 2-oxoglutarate ferredoxin oxidoreductase subunit gamma: oorC (Hac_1420).
(7) Succinyl-CoA <=> Succinate. Reaction R00405 or R00432 or R00727 or R10343. No gene is listed for this step.
(8) Succinate <=> Fumarate. Reaction R02164. No gene is listed for this step.
(9) Fumarate <=> (S)-Malate. (S)-Malate <=> Fumarate + H2O (R01082, EC 4.2.1.2). Catalysed by fumarate hydratase, class II: fumC (Hac_0131).
(10) (S)-Malate => Oxaloacetate. (S)-Malate + Quinone <=> Oxaloacetate + Hydroquinone (R00361, EC 1.1.5.4). Catalysed by malate dehydrogenase (quinone): Hac_1519.

Serine biosynthesis, glycerate-3P => serine (module M00020, partly present):
(1) 3-Phospho-D-glycerate => 3-Phosphonooxypyruvate. 3-Phospho-D-glycerate + NAD+ <=> 3-Phosphonooxypyruvate + NADH + H+ (R01513, EC 1.1.1.95). Catalysed by D-3-phosphoglycerate dehydrogenase / 2-oxoglutarate reductase: serA (Hac_0455).
(2) 3-Phosphonooxypyruvate => O-Phospho-L-serine. Reaction R04173. No gene is listed for this step.
(3) O-Phospho-L-serine => L-Serine. O-Phospho-L-serine + H2O <=> L-Serine + Orthophosphate (R00582, EC 3.1.3.3). Catalysed by phosphoserine phosphatase: serB (Hac_0485), serB (Hac_1062).

Further reactions:
* Acetyl-CoA => Malonyl-CoA. ATP + Acetyl-CoA + HCO3- <=> ADP + Orthophosphate + Malonyl-CoA (R00742, EC 6.4.1.2). Catalysed by acetyl-CoA carboxylase, biotin carboxylase subunit: accC (Hac_0497); acetyl-CoA carboxylase carboxyl transferase subunit alpha: accA (Hac_0778); acetyl-CoA carboxylase carboxyl transferase subunit beta: accD (Hac_1026); acetyl-CoA carboxylase biotin carboxyl carrier protein: accB (Hac_0496).
* Acetoacetyl-CoA <=> Acetyl-CoA. 2 Acetyl-CoA <=> CoA + Acetoacetyl-CoA (R00238, EC 2.3.1.9). Catalysed by acetyl-CoA C-acetyltransferase: atoB (Hac_0958).
* Acetyl-CoA <=> Pyruvate. 2 Reduced ferredoxin + Acetyl-CoA + CO2 + 2 H+ <=> 2 Oxidized ferredoxin + Pyruvate + CoA (R01196, EC 1.2.7.1, 1.2.7.11). Catalysed by pyruvate ferredoxin oxidoreductase alpha subunit: porA (Hac_0431); pyruvate ferredoxin oxidoreductase beta subunit: porB (Hac_0430); pyruvate ferredoxin oxidoreductase delta subunit: porD (Hac_0432); 2-oxoglutarate/2-oxoacid ferredoxin oxidoreductase subunit alpha: oorA; 2-oxoglutarate/2-oxoacid ferredoxin oxidoreductase subunit beta: oorB.
* Pyruvate => Phosphoenolpyruvate. ATP + Pyruvate + H2O <=> AMP + Phosphoenolpyruvate + Orthophosphate (R00199, EC 2.7.9.2). Catalysed by pyruvate, water dikinase: ppsA (Hac_1459).
* Acetyl-CoA <=> Pyruvate. Pyruvate + CoA + Oxidized flavodoxin <=> Acetyl-CoA + CO2 + Reduced flavodoxin (R10866, EC 1.2.8.1). Catalysed by pyruvate synthase (flavodoxin) subunit B: porB; pyruvate synthase (flavodoxin) subunit C: porG (Hac_0433); pyruvate synthase (flavodoxin) subunit D: porD.
* Hydrogen peroxide => Oxygen. 2 Hydrogen peroxide <=> Oxygen + 2 H2O (R00009, EC 1.11.1.6). Catalysed by catalase: Hac_0704, katA (Hac_1240).
* Glycine => L-Serine. 5,10-Methylenetetrahydrofolate + Glycine + H2O <=> Tetrahydrofolate + L-Serine (R00945, EC 2.1.2.1). Catalysed by glycine hydroxymethyltransferase: glyA (Hac_0369).
* Acetate => Acetyl-CoA. ATP + Acetate + CoA <=> AMP + Diphosphate + Acetyl-CoA (R00235, EC 6.2.1.1). Catalysed by acetyl-CoA synthetase: acoE (Hac_1156).
* 10-Formyltetrahydrofolate => 5,10-Methenyltetrahydrofolate. 5,10-Methenyltetrahydrofolate + H2O <=> 10-Formyltetrahydrofolate + H+ (R01655, EC 3.5.4.9). Catalysed by methylenetetrahydrofolate dehydrogenase (NADP+) / methenyltetrahydrofolate cyclohydrolase: folD (Hac_1435).
* 5,10-Methenyltetrahydrofolate => 5,10-Methylenetetrahydrofolate. 5,10-Methylenetetrahydrofolate + NADP+ <=> 5,10-Methenyltetrahydrofolate + NADPH (R01220, EC 1.5.1.5). Catalysed by methylenetetrahydrofolate dehydrogenase (NADP+) / methenyltetrahydrofolate cyclohydrolase: folD.
* D-Ribose 5-phosphate <=> 5-Phospho-alpha-D-ribose 1-diphosphate. ATP + D-Ribose 5-phosphate <=> AMP + 5-Phospho-alpha-D-ribose 1-diphosphate (R01049, EC 2.7.6.1). Catalysed by ribose-phosphate pyrophosphokinase: prsA (Hac_0677).
* (Z)-But-2-ene-1,2,3-tricarboxylate <=> (2S,3R)-3-Hydroxybutane-1,2,3-tricarboxylate. (2S,3R)-3-Hydroxybutane-1,2,3-tricarboxylate <=> (Z)-But-2-ene-1,2,3-tricarboxylate + H2O (R04425, EC 4.2.1.99). Catalysed by aconitate hydratase 2 / 2-methylisocitrate dehydratase: acnB.
* alpha-D-Glucose 6-phosphate <=> beta-D-Fructose 6-phosphate (R02740, EC 5.3.1.9). Catalysed by glucose-6-phosphate isomerase: pgi.
* L-Serine => Ammonia + Pyruvate. L-Serine <=> Pyruvate + Ammonia (R00220, EC 4.3.1.17). Catalysed by L-serine dehydratase: sdaA (Hac_0312).
* Formamide => Formate + Ammonia. Formamide + H2O <=> Formate + Ammonia (R00524, EC 3.5.1.49). Catalysed by formamidase: aimE (Hac_1079).

Modules complete in this genome:
* Cysteine biosynthesis, serine => cysteine (M00021)
* Citrate cycle, first carbon oxidation, oxaloacetate => 2-oxoglutarate (M00010)
* PRPP biosynthesis, ribose-5P => PRPP (M00005)
* Pentose phosphate pathway, non-oxidative phase, fructose-6P => ribose-5P (M00007)
* Entner-Doudoroff pathway, glucose-6P => glyceraldehyde-3P + pyruvate (M00008)
* Phosphate acetyltransferase-acetate kinase pathway, acetyl-CoA => acetate (M00579)
